One subsystem of EMBL GEMs Methylotenera versatilis 79, a genome-scale metabolic model of Methylotenera versatilis 79: 11 reactions and 11 genes.
The model file names no subsystems; reactions are grouped by the subsystem or pathway that their identifiers have in BiGG, VMH, KEGG or MetaCyc, so a group may be only a fragment of its pathway.

- Fumarate + H2O <-> L-Malate in the cytosol. Fumarase (EC 4.2.1.2), encoded by WP_020168033.1.
- L-Malate + Ubiquinone-8 -> Oxaloacetate + Ubiquinol-8 in the cytosol. Malate dehydrogenase (ubiquinone 8 as acceptor), encoded by WP_020168483.1.
- Acetyl-CoA + H2O + Oxaloacetate -> Citrate + CoA + H+ in the cytosol. Citrate synthase (EC 2.3.3.3), encoded by WP_020167079.1.
- Citrate <-> Isocitrate in the cytosol. Aconitase (EC 4.2.1.3), encoded by WP_020168036.1.
- Cis-Aconitate + H2O <-> Isocitrate in the cytosol. Aconitase (half-reaction B, Isocitrate hydro-lyase) (EC 4.2.1.3), encoded by WP_020168036.1.
- Isocitrate + NADP+ <-> 2-Oxoglutarate + CO2 + NADPH in the cytosol. Isocitrate dehydrogenase (NADP) (EC 1.1.1.42), encoded by WP_020167852.1.
- 2-Oxoglutarate + CoA + NAD+ -> CO2 + NADH + Succinyl-CoA in the cytosol. 2-Oxogluterate dehydrogenase (EC 2.3.1.61), no gene assigned.
- ATP + CoA + Succinate <-> ADP + Phosphate + Succinyl-CoA in the cytosol. Succinyl-CoA synthetase (ADP-forming) (EC 6.2.1.5), encoded by WP_020167923.1 and WP_020167924.1.
- Citrate <-> Cis-Aconitate + H2O in the cytosol. Aconitase (half-reaction A, Citrate hydro-lyase) (EC 4.2.1.3), encoded by WP_020168036.1.
- L-Malate + Menaquinone 8 -> Menaquinol 8 + Oxaloacetate in the cytosol. Malate dehydrogenase (menaquinone 8 as acceptor), encoded by WP_020168483.1.
- FADH2 + Fumarate -> FAD + Succinate in the cytosol. Succinate dehydrogenase (EC 1.3.5.1), encoded by WP_020168026.1 and WP_020168027.1 and WP_020168028.1 and WP_026362079.1.

Genes: WP_020168036.1, WP_020167079.1, WP_020168033.1, WP_020167852.1, WP_020168483.1, WP_020168026.1, WP_020168027.1, WP_020168028.1, WP_026362079.1, WP_020167923.1, WP_020167924.1

Subsystem: Citric Acid Cycle